AGORA2 Staphylococcus aureus subsp aureus IS K: Terpenoid backbone biosynthesis
Organism: Staphylococcus aureus subsp aureus IS K
7 reactions and 4 genes.

reaction | equation | compartment | EC | gene rule | PMID
geranylgeranyltranstransferase | 2-trans,6-trans,10-trans-geranylgeranyl diphosphate(3-) + Isopentenyl diphosphate => all-trans-Pentaprenyl diphosphate + Diphosphate | cytosol | 2.5.1.81 | ISK_RS05385 or ISK_RS05375 | -
trans-pentaprenyltranstransferase | Isopentenyl diphosphate + all-trans-Pentaprenyl diphosphate => all-trans-Hexaprenyl diphosphate + Diphosphate | cytosol | 2.5.1.90 | ISK_RS05385 or ISK_RS05375 | -
trans-hexaprenyltranstransferase | all-trans-Hexaprenyl diphosphate + Isopentenyl diphosphate => all-trans-Heptaprenyl diphosphate + Diphosphate | cytosol | 2.5.1.30 | ISK_RS05375 and ISK_RS05385 | -
all-trans-Heptaprenyltransferase | all-trans-Heptaprenyl diphosphate + Isopentenyl diphosphate => all-trans-Octaprenyl diphosphate + Diphosphate | cytosol | 2.5.1.90 | - | -
2-C-methyl-D-erythritol 4-phosphate cytidylyltransferase | 2-C-methyl-D-erythritol 4-phosphate + CTP + H+ => 4-(cytidine 5-diphospho)-2-C-methyl-D-erythritol + Diphosphate | cytosol | 2.7.7.60 | ISK_RS00545 | -
4-(cytidine 5-diphospho)-2-C-methyl-D-erythritol kinase | 4-(cytidine 5-diphospho)-2-C-methyl-D-erythritol + ATP => 2-phospho-4-(cytidine 5-diphospho)-2-C-methyl-D-erythritol + ADP + H+ | cytosol | 2.7.1.148 | ISK_RS01055 | -
prenyl transferase | Farnesyl diphosphate + 4 Isopentenyl diphosphate => all-trans-Heptaprenyl diphosphate + 4 Diphosphate | cytosol | 2.5.1.30 | - | -